Amino sugar and nucleotide sugar metabolism in Frateuria aurantia DSM 6220
Subsystem of KBase model GCF_000242255.2, a genome-scale metabolic model of Frateuria aurantia DSM 6220. It holds 8 reactions and 8 genes.
The model file names no subsystems; reactions are grouped by the subsystem or pathway that their identifiers have in BiGG, VMH, KEGG or MetaCyc, so a group may be only a fragment of its pathway.

1. N-Acetyl-D-glucosamine-6-phosphate amidohydrolase, EC 3.5.1.25
   H2O + N-Acetyl-D-glucosamine 6-phosphate ⇌ Acetate + D-Glucosamine phosphate  (cytosol)
   Genes: FRAAU_RS15715

2. D-Glucosamine 1-phosphate 1,6-phosphomutase, EC 5.4.2.10
   D-Glucosamine1-phosphate ⇌ D-Glucosamine phosphate  (cytosol)
   Genes: FRAAU_RS09865

3. UDP-N-acetylmuramate:NADP+ oxidoreductase, EC 1.1.1.158, 1.3.1.98
   NADP + UDP-MurNAc ⇌ NADPH + H+ + UDP-N-acetylglucosamine enolpyruvate  (cytosol)
   Genes: FRAAU_RS05370

4. Phosphoenolpyruvate:UDP-N-acetyl-D-glucosamine 1-carboxyvinyl-transferase, EC 2.5.1.7
   UDP-N-acetylglucosamine + Phosphoenolpyruvate ⇌ Phosphate + UDP-N-acetylglucosamine enolpyruvate  (cytosol)
   Genes: FRAAU_RS06300

5. Acetyl-CoA:D-glucosamine-1-phosphate N-acetyltransferase, EC 2.3.1.157
   Acetyl-CoA + D-Glucosamine1-phosphate → CoA + H+ + N-Acetyl-D-glucosamine1-phosphate  (cytosol)
   Genes: FRAAU_RS00350

6. UTP:N-acetyl-alpha-D-glucosamine-1-phosphate uridylyltransferase, EC 2.7.7.23
   UTP + N-Acetyl-D-glucosamine1-phosphate ⇌ PPi + UDP-N-acetylglucosamine  (cytosol)
   Genes: FRAAU_RS00350

7. UDP-N-acetyl-D-glucosamine 4-epimerase, EC 5.1.3.2, 5.1.3.7
   UDP-N-acetylglucosamine ⇌ UDP-N-acetyl-D-galactosamine  (cytosol)
   Genes: FRAAU_RS12770

8. N-acetyl-D-glucosamine 2-epimerase, EC 2.7.1.59, 5.1.3.8
   N-Acetyl-D-glucosamine ⇌ N-Acetyl-D-mannosamine  (cytosol)
   Genes: FRAAU_RS04185 and FRAAU_RS13825